Histidine metabolism in Sinorhizobium meliloti 1021
Subsystem of Smeli (Unsaif/metabolic_modelling_advancements), a genome-scale metabolic model of Sinorhizobium meliloti 1021. It holds 16 reactions and 22 genes.
The model file names no subsystems; reactions are grouped by the subsystem or pathway that their identifiers have in BiGG, VMH, KEGG or MetaCyc, so a group may be only a fragment of its pathway.

1. Allantoate amidinohydrolase  reversible, EC 3.5.3.4
   Allantoate + H2O <-> (-)-Ureidoglycolate + Urea  (cytosol)
   Genes: NP_437327.1

2. Phosphoribosylpyrophosphate synthetase, EC 2.7.6.1
   ATP + Alpha-D-Ribose 5-phosphate <-> AMP + H+ + 5-Phospho-alpha-D-ribose 1-diphosphate  (cytosol)
   Genes: NP_386454.1

3. ATP phosphoribosyltransferase, EC 2.4.2.17
   ATP + 5-Phospho-alpha-D-ribose 1-diphosphate -> Diphosphate + 1-(5-Phosphoribosyl)-ATP  (cytosol)
   Genes: NP_384894.1

4. Phosphoribosyl-ATP pyrophosphatase, EC 3.6.1.31
   H2O + 1-(5-Phosphoribosyl)-ATP -> H+ + Diphosphate + 1-(5-Phosphoribosyl)-AMP  (cytosol)
   Genes: NP_384156.1 or NP_385525.1

5. Phosphoribosyl-AMP cyclohydrolase, EC 3.5.4.19
   H2O + 1-(5-Phosphoribosyl)-AMP -> 1-(5-Phosphoribosyl)-5-[(5-phosphoribosylamino)methylideneamino]imidazole-4-carboxamide  (cytosol)
   Genes: NP_384156.1 or NP_385525.1

6. 1-(5-phosphoribosyl)-5-[(5-phosphoribosylamino)methylideneamino)imidazole-4-carboxamide isomerase, EC 5.3.1.16
   1-(5-Phosphoribosyl)-5-[(5-phosphoribosylamino)methylideneamino]imidazole-4-carboxamide <-> 5-[(5-phospho-1-deoxyribulos-1-ylamino)methylideneamino]-1-(5-phosphoribosyl)imidazole-4-carboxamide  (cytosol)
   Genes: NP_384158.1

7. Imidazole-glycerol-3-phosphate synthase, EC 4.1.3.-
   L-Glutamine + 5-[(5-phospho-1-deoxyribulos-1-ylamino)methylideneamino]-1-(5-phosphoribosyl)imidazole-4-carboxamide -> 5-Amino-1-(5-Phospho-D-ribosyl)imidazole-4-carboxamide + D-erythro-1-(Imidazol-4-yl)glycerol 3-phosphate + L-Glutamate + H+  (cytosol)
   Genes: NP_384157.1 and NP_384159.1

8. Imidazoleglycerol-phosphate dehydratase, EC 4.2.1.19
   D-erythro-1-(Imidazol-4-yl)glycerol 3-phosphate -> H2O + 3-(Imidazol-4-yl)-2-oxopropyl phosphate  (cytosol)
   Genes: NP_384161.1

9. Histidinol-phosphate transaminase, EC 2.6.1.9
   L-Glutamate + 3-(Imidazol-4-yl)-2-oxopropyl phosphate -> 2-Oxoglutarate + L-Histidinol phosphate  (cytosol)
   Genes: NP_385155.1 or NP_387374.1

10. Histidinol-phosphatase, EC 3.1.3.15
   H2O + L-Histidinol phosphate -> L-Histidinol + Phosphate  (cytosol)
   Genes: NP_384161.1 or NP_436699.1

11. Histidinol dehydrogenase, EC 1.1.1.23
   H2O + L-Histidinol + 2 NAD+ -> 3 H+ + L-Histidine + 2 NADH  (cytosol)
   Genes: NP_384717.1 or NP_435458.3

12. Histidase r, EC 4.3.1.3
   L-Histidine -> Ammonium + Urocanate  (cytosol)
   Genes: NP_386809.1 or NP_435411.1 or NP_437371.1 or NP_437818.1

13. Urocanase, EC 4.2.1.49
   H2O + Urocanate -> 4-Imidazolone-5-propanoate  (cytosol)
   Genes: NP_437369.1

14. Imidazolonepropionase, EC 3.5.2.7
   H2O + 4-Imidazolone-5-propanoate -> H+ + N-Formimidoyl-L-glutamate  (cytosol)
   Genes: NP_437372.3

15. FORGLUIH, EC 3.5.3.13
   2 H+ + H2O + N-Formimidoyl-L-glutamate -> Ammonia + N-Formyl-L-glutamate  (cytosol)
   Genes: NP_386805.1

16. N-Formyl-L-glutamate amidohydrolase, EC 3.5.1.68
   H2O + N-Formyl-L-glutamate -> Formate + L-Glutamate + 2 H+  (cytosol)
   Genes: NP_437370.1